Glycerophospholipid metabolism in Lactobacillus casei (strain Zhang)
Subsystem of Path2Models BMID000000141192, a genome-scale metabolic model of Lactobacillus casei (strain Zhang). It holds 13 reactions and 12 genes.
The model assigns no subsystems; reactions are grouped by the KEGG pathway of their KEGG reaction, so a group may be only a fragment of its pathway. Arrows are two-way because the pipeline did not curate directions.

1. sn-Glycero-3-phosphoethanolamine glycerophosphohydrolase, EC 3.1.4.2, 3.1.4.46
   H2O + sn-glycero-3-phosphoethanolamine zwitterion <-> H(+) + ethanolamine + sn-glycerol 3-phosphate(2-)  (intracellular)
   Genes: LCAZH_0759 or LCAZH_1725 or LCAZH_2773

2. acyl-CoA:sn-glycerol-3-phosphate 1-O-acyltransferase, EC 2.3.1.15
   CoA + 1-acyl-sn-glycerol 3-phosphate <-> acyl-CoA + sn-glycerol 3-phosphate(2-)  (intracellular)
   Genes: LCAZH_1393 or LCAZH_1603

3. acyl-CoA:1-acyl-sn-glycerol-3-phosphate 2-O-acyltransferase, EC 2.3.1.51
   a 1,2-diacylglycerol-3-phosphate + CoA <-> 1-acyl-sn-glycerol 3-phosphate + acyl-CoA  (intracellular)
   Genes: LCAZH_1577

4. sn-Glycerol-3-phosphate:NAD+ 2-oxidoreductase, EC 1.1.1.261, 1.1.1.8, 1.1.1.94
   H(+) + NADH(2-) + glycerone phosphate <-> sn-glycerol 3-phosphate(2-) + NAD(+)  (intracellular)
   Genes: LCAZH_0890

5. sn-Glycerol-3-phosphate:NADP+ 2-oxidoreductase, EC 1.1.1.261, 1.1.1.94
   H(+) + NADPH + glycerone phosphate <-> NADP(+) + sn-glycerol 3-phosphate(2-)  (intracellular)
   Genes: LCAZH_0890

6. sn-Glycero-3-phosphocholine glycerophosphohydrolase, EC 3.1.4.2, 3.1.4.46
   H2O + L-alpha-glycerophosphocholine <-> H(+) + sn-glycerol 3-phosphate(2-) + choline  (intracellular)
   Genes: LCAZH_0759 or LCAZH_1725 or LCAZH_2773

7. CDP-diacylglycerol:sn-glycerol-3-phosphate 3-phosphatidyltransferase, EC 2.7.8.5
   H(+) + CMP + 3-(3-sn-phosphatidyl)-sn-glycerol 1-phosphate <-> a CDP-diacylglycerol + sn-glycerol 3-phosphate(2-)  (intracellular)
   Genes: LCAZH_0863

8. CTP:phosphatidate cytidyltransferase, EC 2.7.7.41
   H(+) + diphosphate(3-) + a CDP-diacylglycerol <-> H(+) + a 1,2-diacylglycerol-3-phosphate + CTP(3-)  (intracellular)
   Genes: LCAZH_1568

9. ATP:1,2-diacylglycerol 3-phosphotransferase, EC 2.7.1.107
   H(+) + a 1,2-diacylglycerol-3-phosphate + ADP <-> ATP + 1,2-diacyl-sn-glycerol  (intracellular)
   Genes: LCAZH_1503

10. 1,2-diacyl-sn-glycerol 3-phosphate phosphohydrolase, EC 3.1.3.4, 3.1.3.81
   1,2-diacyl-sn-glycerol + phosphate <-> a 1,2-diacylglycerol-3-phosphate + H2O  (intracellular)
   Genes: LCAZH_1503

11. CTP:1,2-diacyl-sn-glycerol 3-phosphotransferase, EC 2.7.1.174
   H(+) + a 1,2-diacylglycerol-3-phosphate + CDP <-> 1,2-diacyl-sn-glycerol + CTP(3-)  (intracellular)
   Genes: LCAZH_1503

12. CDP-diacylglycerol:phosphatidylglycerol 3-phosphatidyltransferase, EC 2.7.8.-, 2.7.8.5
   H(+) + CMP + a cardiolipin <-> a CDP-diacylglycerol + sn-glycerol 3-phosphate(2-)  (intracellular)
   Genes: LCAZH_1254 or LCAZH_1454

13. R07390, EC 2.7.8.-
   alditol + a cardiolipin <-> 2 sn-glycerol 3-phosphate(2-)  (intracellular)
   Genes: LCAZH_1254 or LCAZH_1454